Biosynthesis of secondary metabolites - Campylobacter concisus 13826 (part 1 of 2)
KEGG pathway cco01110
Organism: Campylobacter concisus 13826 (Prokaryotes > Bacteria > Campylobacterota > Campylobacter)
Derived from the reference map by orthology, which does not show that the pathway is active here.
Class: Pathway map

Valine/isoleucine biosynthesis, pyruvate => valine / 2-oxobutanoate => isoleucine (module M00019, complete in this genome)
(1) Pyruvate <=> (S)-2-Acetolactate. (S)-2-Acetolactate + CO2 <=> 2 Pyruvate (R00226, EC 2.2.1.6). Catalysed by acetolactate synthase I/II/III large subunit: ilvI (CCC13826_0140); acetolactate synthase I/III small subunit: ilvH (CCC13826_0139).
(2) (S)-2-Acetolactate <=> 3-Hydroxy-3-methyl-2-oxobutanoic acid (R05071, EC 1.1.1.86). Catalysed by ketol-acid reductoisomerase: ilvC (CCC13826_2003).
(3) 3-Hydroxy-3-methyl-2-oxobutanoic acid <=> (R)-2,3-Dihydroxy-3-methylbutanoate. (R)-2,3-Dihydroxy-3-methylbutanoate + NADP+ <=> 3-Hydroxy-3-methyl-2-oxobutanoic acid + NADPH + H+ (R04440, EC 1.1.1.86). Catalysed by ketol-acid reductoisomerase: ilvC.
  Alternative to steps 2-3: (S)-2-Acetolactate => (R)-2,3-Dihydroxy-3-methylbutanoate. (R)-2,3-Dihydroxy-3-methylbutanoate + NADP+ <=> (S)-2-Acetolactate + NADPH + H+ (R04439, EC 1.1.1.86). Catalysed by ketol-acid reductoisomerase: ilvC.
(4) (R)-2,3-Dihydroxy-3-methylbutanoate <=> 3-Methyl-2-oxobutanoic acid. (R)-2,3-Dihydroxy-3-methylbutanoate <=> 3-Methyl-2-oxobutanoic acid + H2O (R04441, EC 4.2.1.9). Catalysed by dihydroxy-acid dehydratase: ilvD (CCC13826_0012).
(5) 3-Methyl-2-oxobutanoic acid <=> L-Valine. L-Valine + 2-Oxoglutarate <=> 3-Methyl-2-oxobutanoic acid + L-Glutamate (R01214, EC 2.6.1.42). Catalysed by branched-chain amino acid aminotransferase: ilvE (CCC13826_2109).
(6) New starting compound: 2-Oxobutanoate <=> (S)-2-Aceto-2-hydroxybutanoate. Pyruvate + 2-Oxobutanoate <=> (S)-2-Aceto-2-hydroxybutanoate + CO2 (R08648, EC 2.2.1.6). Catalysed by acetolactate synthase I/II/III large subunit: ilvI; acetolactate synthase I/III small subunit: ilvH.
(7) (S)-2-Aceto-2-hydroxybutanoate <=> (R)-3-Hydroxy-3-methyl-2-oxopentanoate (R05069, EC 1.1.1.86). Catalysed by ketol-acid reductoisomerase: ilvC.
(8) (R)-3-Hydroxy-3-methyl-2-oxopentanoate <=> (R)-2,3-Dihydroxy-3-methylpentanoate. (R)-2,3-Dihydroxy-3-methylpentanoate + NADP+ <=> (R)-3-Hydroxy-3-methyl-2-oxopentanoate + NADPH + H+ (R05068, EC 1.1.1.86). Catalysed by ketol-acid reductoisomerase: ilvC.
(9) (R)-2,3-Dihydroxy-3-methylpentanoate <=> (S)-3-Methyl-2-oxopentanoic acid. (R)-2,3-Dihydroxy-3-methylpentanoate <=> (S)-3-Methyl-2-oxopentanoic acid + H2O (R05070, EC 4.2.1.9). Catalysed by dihydroxy-acid dehydratase: ilvD.
(10) (S)-3-Methyl-2-oxopentanoic acid <=> L-Isoleucine. L-Isoleucine + 2-Oxoglutarate <=> (S)-3-Methyl-2-oxopentanoic acid + L-Glutamate (R02199, EC 2.6.1.42). Catalysed by branched-chain amino acid aminotransferase: ilvE.

Histidine biosynthesis, PRPP => histidine (module M00026, complete in this genome)
(1) 5-Phospho-alpha-D-ribose 1-diphosphate <=> 1-(5-Phospho-D-ribosyl)-ATP. 1-(5-Phospho-D-ribosyl)-ATP + Diphosphate <=> ATP + 5-Phospho-alpha-D-ribose 1-diphosphate (R01071, EC 2.4.2.17). Catalysed by ATP phosphoribosyltransferase: hisG(S) (CCC13826_0216).
(2) 1-(5-Phospho-D-ribosyl)-ATP <=> Phosphoribosyl-AMP. 1-(5-Phospho-D-ribosyl)-ATP + H2O <=> Phosphoribosyl-AMP + Diphosphate (R04035, EC 3.6.1.31). Catalysed by phosphoribosyl-AMP cyclohydrolase / phosphoribosyl-ATP pyrophosphohydrolase: hisIE (CCC13826_2107).
(3) Phosphoribosyl-AMP <=> 5-(5-Phospho-D-ribosylaminoformimino)-1-(5-phosphoribosyl)-imidazole-4-carboxamide. Phosphoribosyl-AMP + H2O <=> 5-(5-Phospho-D-ribosylaminoformimino)-1-(5-phosphoribosyl)-imidazole-4-carboxamide (R04037, EC 3.5.4.19). Catalysed by phosphoribosyl-AMP cyclohydrolase / phosphoribosyl-ATP pyrophosphohydrolase: hisIE.
(4) 5-(5-Phospho-D-ribosylaminoformimino)-1-(5-phosphoribosyl)-imidazole-4-carboxamide <=> N-(5'-Phospho-D-1'-ribulosylformimino)-5-amino-1-(5''-phospho-D-ribosyl)-4-imidazolecarboxamide (R04640, EC 5.3.1.16). Catalysed by phosphoribosylformimino-5-aminoimidazole carboxamide ribotide isomerase: hisA (CCC13826_0444).
(5) N-(5'-Phospho-D-1'-ribulosylformimino)-5-amino-1-(5''-phospho-D-ribosyl)-4-imidazolecarboxamide <=> D-erythro-1-(Imidazol-4-yl)glycerol 3-phosphate. N-(5'-Phospho-D-1'-ribulosylformimino)-5-amino-1-(5''-phospho-D-ribosyl)-4-imidazolecarboxamide + L-Glutamine <=> D-erythro-1-(Imidazol-4-yl)glycerol 3-phosphate + 1-(5'-Phosphoribosyl)-5-amino-4-imidazolecarboxamide + L-Glutamate (R04558, EC 4.3.2.10). Catalysed by imidazole glycerol-phosphate synthase subunit HisF: hisF (CCC13826_1890); imidazole glycerol-phosphate synthase subunit HisH: hisH (CCC13826_0445).
(6) D-erythro-1-(Imidazol-4-yl)glycerol 3-phosphate <=> 3-(Imidazol-4-yl)-2-oxopropyl phosphate. D-erythro-1-(Imidazol-4-yl)glycerol 3-phosphate <=> 3-(Imidazol-4-yl)-2-oxopropyl phosphate + H2O (R03457, EC 4.2.1.19). Catalysed by imidazoleglycerol-phosphate dehydratase: hisB (CCC13826_1989).
(7) 3-(Imidazol-4-yl)-2-oxopropyl phosphate <=> L-Histidinol phosphate. L-Histidinol phosphate + 2-Oxoglutarate <=> 3-(Imidazol-4-yl)-2-oxopropyl phosphate + L-Glutamate (R03243, EC 2.6.1.9). Catalysed by histidinol-phosphate aminotransferase: hisC (CCC13826_1590).
(8) L-Histidinol phosphate <=> L-Histidinol. L-Histidinol phosphate + H2O <=> L-Histidinol + Orthophosphate (R03013, EC 3.1.3.15). Catalysed by histidinol-phosphatase (PHP family): hisJ (CCC13826_1445).
(9) L-Histidinol <=> L-Histidinal. L-Histidinol + NAD+ <=> L-Histidinal + NADH + H+ (R03012, EC 1.1.1.23). Catalysed by histidinol dehydrogenase: hisD (CCC13826_2188).
(10) L-Histidinal <=> L-Histidine. L-Histidinal + H2O + NAD+ <=> L-Histidine + NADH + H+ (R01163, EC 1.1.1.23). Catalysed by histidinol dehydrogenase: hisD.

Heme biosynthesis, plants and bacteria, glutamate => heme (module M00121, complete in this genome)
(1) L-Glutamate <=> L-Glutamyl-tRNA(Glu). tRNA(Glu) + L-Glutamate + ATP <=> L-Glutamyl-tRNA(Glu) + Diphosphate + AMP (R05578, EC 6.1.1.17). Catalysed by glutamyl-tRNA synthetase: gltX2 (CCC13826_0242).
(2) L-Glutamyl-tRNA(Glu) <=> (S)-4-Amino-5-oxopentanoate. L-Glutamyl-tRNA(Glu) + NADPH + H+ <=> (S)-4-Amino-5-oxopentanoate + tRNA(Glu) + NADP+ (R04109, EC 1.2.1.70). Catalysed by glutamyl-tRNA reductase: hemA (CCC13826_1051).
(3) (S)-4-Amino-5-oxopentanoate <=> 5-Aminolevulinate. 5-Aminolevulinate <=> (S)-4-Amino-5-oxopentanoate (R02272, EC 5.4.3.8). Catalysed by glutamate-1-semialdehyde 2,1-aminomutase: hemL (CCC13826_0834).
(4) 5-Aminolevulinate <=> Porphobilinogen. 2 5-Aminolevulinate <=> Porphobilinogen + 2 H2O (R00036, EC 4.2.1.24). Catalysed by porphobilinogen synthase: hemB (CCC13826_0884).
(5) Porphobilinogen <=> Hydroxymethylbilane. 4 Porphobilinogen + H2O <=> Hydroxymethylbilane + 4 Ammonia (R00084, EC 2.5.1.61). Catalysed by hydroxymethylbilane synthase: hemC (CCC13826_1048).
(6) Hydroxymethylbilane <=> Uroporphyrinogen III. Hydroxymethylbilane <=> Uroporphyrinogen III + H2O (R03165, EC 4.2.1.75). Catalysed by uroporphyrinogen-III synthase: hemD (CCC13826_0493).
(7) Uroporphyrinogen III <=> Coproporphyrinogen III. Uroporphyrinogen III <=> Coproporphyrinogen III + 4 CO2 (R03197, EC 4.1.1.37). Catalysed by uroporphyrinogen decarboxylase: hemE (CCC13826_1013).
(8) Coproporphyrinogen III <=> Protoporphyrinogen IX. Coproporphyrinogen III + 2 S-Adenosyl-L-methionine <=> Protoporphyrinogen IX + 2 CO2 + 2 L-Methionine + 2 5'-Deoxyadenosine (R06895, EC 1.3.98.3). Catalysed by oxygen-independent coproporphyrinogen III oxidase: hemN2 (CCC13826_0887).
(9) Protoporphyrinogen IX => Protoporphyrin. Protoporphyrinogen IX + 3 Acceptor <=> Protoporphyrin + 3 Reduced acceptor (R12605, EC 1.3.99.-). Catalysed by protoporphyrinogen IX oxidase: CCC13826_1810.
(10) Protoporphyrin <=> Heme. Protoporphyrin + Fe2+ <=> Heme + 2 H+ (R00310, EC 4.98.1.1). Catalysed by protoporphyrin/coproporphyrin ferrochelatase: hemH (CCC13826_0053).

Shikimate pathway, phosphoenolpyruvate + erythrose-4P => chorismate (module M00022, complete in this genome)
(1) Phosphoenolpyruvate + D-Erythrose 4-phosphate <=> 2-Dehydro-3-deoxy-D-arabino-heptonate 7-phosphate. Phosphoenolpyruvate + D-Erythrose 4-phosphate + H2O <=> 2-Dehydro-3-deoxy-D-arabino-heptonate 7-phosphate + Orthophosphate (R01826, EC 2.5.1.54). Catalysed by 3-deoxy-7-phosphoheptulonate synthase: aroG (CCC13826_0150).
(2) 2-Dehydro-3-deoxy-D-arabino-heptonate 7-phosphate <=> 3-Dehydroquinate. 2-Dehydro-3-deoxy-D-arabino-heptonate 7-phosphate <=> 3-Dehydroquinate + Orthophosphate (R03083, EC 4.2.3.4). Catalysed by 3-dehydroquinate synthase: aroB (CCC13826_0087).
(3) 3-Dehydroquinate <=> 3-Dehydroshikimate. 3-Dehydroquinate <=> 3-Dehydroshikimate + H2O (R03084, EC 4.2.1.10). Catalysed by 3-dehydroquinate dehydratase II: aroD (CCC13826_0370).
(4) 3-Dehydroshikimate <=> Shikimate. Shikimate + NADP+ <=> 3-Dehydroshikimate + NADPH + H+ (R02413, EC 1.1.1.25). Catalysed by shikimate dehydrogenase: aroE (CCC13826_0229).
(5) Shikimate <=> Shikimate 3-phosphate. ATP + Shikimate <=> ADP + Shikimate 3-phosphate (R02412, EC 2.7.1.71). Catalysed by shikimate kinase: aroK (CCC13826_0776).
(6) Shikimate 3-phosphate <=> 5-O-(1-Carboxyvinyl)-3-phosphoshikimate. Phosphoenolpyruvate + Shikimate 3-phosphate <=> Orthophosphate + 5-O-(1-Carboxyvinyl)-3-phosphoshikimate (R03460, EC 2.5.1.19). Catalysed by 3-phosphoshikimate 1-carboxyvinyltransferase: aroA (CCC13826_1565).
(7) 5-O-(1-Carboxyvinyl)-3-phosphoshikimate <=> Chorismate. 5-O-(1-Carboxyvinyl)-3-phosphoshikimate <=> Chorismate + Orthophosphate (R01714, EC 4.2.3.5). Catalysed by chorismate synthase: aroC (CCC13826_0791).

Tryptophan biosynthesis, chorismate => tryptophan (module M00023, complete in this genome)
(1) Chorismate <=> Anthranilate. Chorismate + Ammonia <=> Anthranilate + Pyruvate + H2O (R00985, EC 4.1.3.27). Catalysed by anthranilate synthase component I: trpE (CCC13826_1602); anthranilate synthase/phosphoribosyltransferase: trpDG (CCC13826_0969). Alternatively: Chorismate + L-Glutamine <=> Anthranilate + Pyruvate + L-Glutamate (R00986, EC 4.1.3.27). Catalysed by anthranilate synthase component I: trpE; anthranilate synthase/phosphoribosyltransferase: trpDG.
(2) Anthranilate <=> N-(5-Phospho-D-ribosyl)anthranilate. N-(5-Phospho-D-ribosyl)anthranilate + Diphosphate <=> Anthranilate + 5-Phospho-alpha-D-ribose 1-diphosphate (R01073, EC 2.4.2.18). Catalysed by anthranilate synthase/phosphoribosyltransferase: trpDG.
(3) N-(5-Phospho-D-ribosyl)anthranilate <=> 1-(2-Carboxyphenylamino)-1-deoxy-D-ribulose 5-phosphate (R03509, EC 5.3.1.24). Catalysed by phosphoribosylanthranilate isomerase: trpF (CCC13826_0970).
(4) 1-(2-Carboxyphenylamino)-1-deoxy-D-ribulose 5-phosphate <=> Indoleglycerol phosphate. 1-(2-Carboxyphenylamino)-1-deoxy-D-ribulose 5-phosphate <=> Indoleglycerol phosphate + CO2 + H2O (R03508, EC 4.1.1.48). Catalysed by indole-3-glycerol phosphate synthase: trpC (CCC13826_0144).
(5) Indoleglycerol phosphate <=> L-Tryptophan. L-Serine + Indoleglycerol phosphate <=> L-Tryptophan + D-Glyceraldehyde 3-phosphate + H2O (R02722, EC 4.2.1.20). Catalysed by tryptophan synthase alpha chain: trpA (CCC13826_0973); tryptophan synthase beta chain: trpB (CCC13826_0972).

Threonine biosynthesis, aspartate => homoserine => threonine (module M00018, complete in this genome)
(1) L-Aspartate <=> 4-Phospho-L-aspartate. ATP + L-Aspartate <=> ADP + 4-Phospho-L-aspartate (R00480, EC 2.7.2.4). Catalysed by aspartate kinase: lysC (CCC13826_2018).
(2) 4-Phospho-L-aspartate <=> L-Aspartate 4-semialdehyde. L-Aspartate 4-semialdehyde + Orthophosphate + NADP+ <=> 4-Phospho-L-aspartate + NADPH + H+ (R02291, EC 1.2.1.11). Catalysed by aspartate-semialdehyde dehydrogenase: asd (CCC13826_0847).
(3) L-Aspartate 4-semialdehyde <=> L-Homoserine. L-Homoserine + NAD+ <=> L-Aspartate 4-semialdehyde + NADH + H+ (R01773, EC 1.1.1.3). Catalysed by homoserine dehydrogenase: hom (CCC13826_1144). Alternatively: L-Homoserine + NADP+ <=> L-Aspartate 4-semialdehyde + NADPH + H+ (R01775, EC 1.1.1.3). Catalysed by homoserine dehydrogenase: hom.
(4) L-Homoserine <=> O-Phospho-L-homoserine. ATP + L-Homoserine <=> ADP + O-Phospho-L-homoserine (R01771, EC 2.7.1.39). Catalysed by homoserine kinase: thrB (CCC13826_1493).
(5) O-Phospho-L-homoserine <=> L-Threonine. O-Phospho-L-homoserine + H2O <=> L-Threonine + Orthophosphate (R01466, EC 4.2.3.1). Catalysed by threonine synthase: CCC13826_1453, thrC (CCC13826_2052).

Leucine biosynthesis, 2-oxoisovalerate => 2-oxoisocaproate (module M00432, complete in this genome)
(1) 3-Methyl-2-oxobutanoic acid + Acetyl-CoA <=> alpha-Isopropylmalate. alpha-Isopropylmalate + CoA <=> Acetyl-CoA + 3-Methyl-2-oxobutanoic acid + H2O (R01213, EC 2.3.3.13). Catalysed by 2-isopropylmalate synthase: leuA (CCC13826_0438), CCC13826_1049.
(2) alpha-Isopropylmalate <=> (2R,3S)-3-Isopropylmalate. alpha-Isopropylmalate <=> 2-Isopropylmaleate + H2O (R03968, EC 4.2.1.33). Catalysed by 3-isopropylmalate/(R)-2-methylmalate dehydratase large subunit: leuC (CCC13826_2194); 3-isopropylmalate/(R)-2-methylmalate dehydratase small subunit: leuD (CCC13826_0035). Then: (2R,3S)-3-Isopropylmalate <=> 2-Isopropylmaleate + H2O (R04001, EC 4.2.1.33). Catalysed by 3-isopropylmalate/(R)-2-methylmalate dehydratase large subunit: leuC; 3-isopropylmalate/(R)-2-methylmalate dehydratase small subunit: leuD.
(3) (2R,3S)-3-Isopropylmalate => 4-Methyl-2-oxopentanoate. (2R,3S)-3-Isopropylmalate + NAD+ <=> (2S)-2-Isopropyl-3-oxosuccinate + NADH + H+ (R04426, EC 1.1.1.85). Catalysed by 3-isopropylmalate dehydrogenase: leuB (CCC13826_0036). Then: 4-Methyl-2-oxopentanoate + CO2 <=> (2S)-2-Isopropyl-3-oxosuccinate (R01652). Non-enzymatic.

Cysteine biosynthesis, serine => cysteine (module M00021, complete in this genome)
(1) L-Serine <=> O-Acetyl-L-serine. L-Serine + Acetyl-CoA <=> O-Acetyl-L-serine + CoA (R00586, EC 2.3.1.30). Catalysed by serine O-acetyltransferase: cysE (CCC13826_0082).
(2) O-Acetyl-L-serine + Hydrogen sulfide <=> L-Cysteine. O-Acetyl-L-serine + Hydrogen sulfide <=> L-Cysteine + Acetate (R00897, EC 2.5.1.47). Catalysed by cysteine synthase: cysK (CCC13826_0081).

Riboflavin biosynthesis, plants and bacteria, GTP => riboflavin/FMN/FAD (module M00125, partly present)
(1) GTP <=> 2,5-Diamino-6-(5-phospho-D-ribosylamino)pyrimidin-4(3H)-one. GTP + 4 H2O <=> Formate + 2,5-Diamino-6-(5-phospho-D-ribosylamino)pyrimidin-4(3H)-one + 2 Orthophosphate (R00425, EC 3.5.4.25). Catalysed by GTP cyclohydrolase II: ribA (CCC13826_0883); 3,4-dihydroxy 2-butanone 4-phosphate synthase / GTP cyclohydrolase II: ribAB (CCC13826_1413).
(2) 2,5-Diamino-6-(5-phospho-D-ribosylamino)pyrimidin-4(3H)-one <=> 5-Amino-6-(5'-phosphoribosylamino)uracil. 2,5-Diamino-6-(5-phospho-D-ribosylamino)pyrimidin-4(3H)-one + H2O <=> 5-Amino-6-(5'-phosphoribosylamino)uracil + Ammonia (R03459, EC 3.5.4.26). Catalysed by diaminohydroxyphosphoribosylaminopyrimidine deaminase / 5-amino-6-(5-phosphoribosylamino)uracil reductase: ribD (CCC13826_1500).
(3) 5-Amino-6-(5'-phosphoribosylamino)uracil <=> 5-Amino-6-(5'-phospho-D-ribitylamino)uracil. 5-Amino-6-(5'-phospho-D-ribitylamino)uracil + NADP+ <=> 5-Amino-6-(5'-phosphoribosylamino)uracil + NADPH + H+ (R03458, EC 1.1.1.193). Catalysed by diaminohydroxyphosphoribosylaminopyrimidine deaminase / 5-amino-6-(5-phosphoribosylamino)uracil reductase: ribD.
(4) 5-Amino-6-(5'-phospho-D-ribitylamino)uracil <=> 5-Amino-6-(1-D-ribitylamino)uracil. Reaction R07280. No gene is listed for this step.
(5) New starting compound: D-Ribulose 5-phosphate <=> L-3,4-Dihydroxybutan-2-one 4-phosphate. D-Ribulose 5-phosphate <=> L-3,4-Dihydroxybutan-2-one 4-phosphate + Formate (R07281, EC 4.1.99.12). Catalysed by 3,4-dihydroxy 2-butanone 4-phosphate synthase / GTP cyclohydrolase II: ribAB.
(6) 5-Amino-6-(1-D-ribitylamino)uracil + L-3,4-Dihydroxybutan-2-one 4-phosphate <=> 6,7-Dimethyl-8-(D-ribityl)lumazine. 5-Amino-6-(1-D-ribitylamino)uracil + L-3,4-Dihydroxybutan-2-one 4-phosphate <=> 6,7-Dimethyl-8-(D-ribityl)lumazine + 2 H2O + Orthophosphate (R04457, EC 2.5.1.78). Catalysed by 6,7-dimethyl-8-ribityllumazine synthase: ribH (CCC13826_0783).
(7) 6,7-Dimethyl-8-(D-ribityl)lumazine <=> Riboflavin. 2 6,7-Dimethyl-8-(D-ribityl)lumazine <=> Riboflavin + 5-Amino-6-(1-D-ribitylamino)uracil (R00066, EC 2.5.1.9). Catalysed by riboflavin synthase: ribE (CCC13826_0555).
(8) Riboflavin <=> FMN. ATP + Riboflavin <=> ADP + FMN (R00549, EC 2.7.1.26). Catalysed by riboflavin kinase / FMN adenylyltransferase: ribF (CCC13826_2025).
(9) FMN <=> FAD. ATP + FMN <=> Diphosphate + FAD (R00161, EC 2.7.7.2). Catalysed by riboflavin kinase / FMN adenylyltransferase: ribF.

C5 isoprenoid biosynthesis, non-mevalonate pathway (module M00096, partly present)
(1) D-Glyceraldehyde 3-phosphate + Pyruvate <=> 1-Deoxy-D-xylulose 5-phosphate. Pyruvate + D-Glyceraldehyde 3-phosphate <=> 1-Deoxy-D-xylulose 5-phosphate + CO2 (R05636, EC 2.2.1.7). Catalysed by 1-deoxy-D-xylulose-5-phosphate synthase: dxs (CCC13826_1594).
(2) 1-Deoxy-D-xylulose 5-phosphate <=> 2-C-Methyl-D-erythritol 4-phosphate. 2-C-Methyl-D-erythritol 4-phosphate + NADP+ <=> 1-Deoxy-D-xylulose 5-phosphate + NADPH + H+ (R05688, EC 1.1.1.267). Catalysed by 1-deoxy-D-xylulose-5-phosphate reductoisomerase: dxr (CCC13826_0420).
(3) 2-C-Methyl-D-erythritol 4-phosphate <=> 4-(Cytidine 5'-diphospho)-2-C-methyl-D-erythritol. 2-C-Methyl-D-erythritol 4-phosphate + CTP <=> 4-(Cytidine 5'-diphospho)-2-C-methyl-D-erythritol + Diphosphate (R05633, EC 2.7.7.60). Catalysed by 2-C-methyl-D-erythritol 4-phosphate cytidylyltransferase / 2-C-methyl-D-erythritol 2,4-cyclodiphosphate synthase: ispDF (CCC13826_1467).
(4) 4-(Cytidine 5'-diphospho)-2-C-methyl-D-erythritol <=> 2-Phospho-4-(cytidine 5'-diphospho)-2-C-methyl-D-erythritol. 4-(Cytidine 5'-diphospho)-2-C-methyl-D-erythritol + ATP <=> 2-Phospho-4-(cytidine 5'-diphospho)-2-C-methyl-D-erythritol + ADP (R05634, EC 2.7.1.148). Catalysed by 4-diphosphocytidyl-2-C-methyl-D-erythritol kinase: ispE (CCC13826_0061).
(5) 2-Phospho-4-(cytidine 5'-diphospho)-2-C-methyl-D-erythritol <=> 2-C-Methyl-D-erythritol 2,4-cyclodiphosphate. 2-Phospho-4-(cytidine 5'-diphospho)-2-C-methyl-D-erythritol <=> 2-C-Methyl-D-erythritol 2,4-cyclodiphosphate + CMP (R05637, EC 4.6.1.12). Catalysed by 2-C-methyl-D-erythritol 4-phosphate cytidylyltransferase / 2-C-methyl-D-erythritol 2,4-cyclodiphosphate synthase: ispDF.
(6) 2-C-Methyl-D-erythritol 2,4-cyclodiphosphate <=> 1-Hydroxy-2-methyl-2-butenyl 4-diphosphate. 2-C-Methyl-D-erythritol 2,4-cyclodiphosphate + 2 Reduced ferredoxin <=> 1-Hydroxy-2-methyl-2-butenyl 4-diphosphate + H2O + 2 Oxidized ferredoxin (R08689, EC 1.17.7.1). Catalysed by (E)-4-hydroxy-3-methylbut-2-enyl-diphosphate synthase: ispG (CCC13826_0680). Alternatively: 1-Hydroxy-2-methyl-2-butenyl 4-diphosphate + H2O + Oxidized flavodoxin <=> 2-C-Methyl-D-erythritol 2,4-cyclodiphosphate + Reduced flavodoxin (R10859, EC 1.17.7.3). Catalysed by (E)-4-hydroxy-3-methylbut-2-enyl-diphosphate synthase: ispG.
(7) 1-Hydroxy-2-methyl-2-butenyl 4-diphosphate <=> Isopentenyl diphosphate. 1-Hydroxy-2-methyl-2-butenyl 4-diphosphate + 2 Reduced ferredoxin + 2 H+ <=> Isopentenyl diphosphate + 2 Oxidized ferredoxin + H2O (R05884, EC 1.17.7.4). Catalysed by 4-hydroxy-3-methylbut-2-en-1-yl diphosphate reductase: ispH (CCC13826_1566).
(8) Isopentenyl diphosphate <=> Dimethylallyl diphosphate. Reaction R01123. No gene is listed for this step.

Lysine biosynthesis, DAP aminotransferase pathway, aspartate => lysine (module M00527, partly present)
(1) L-Aspartate <=> 4-Phospho-L-aspartate. Reaction R00480 (lysC), as in step 1 of module M00018.
(2) 4-Phospho-L-aspartate <=> L-Aspartate 4-semialdehyde. Reaction R02291 (asd), as in step 2 of module M00018.
(3) L-Aspartate 4-semialdehyde <=> (2S,4S)-4-Hydroxy-2,3,4,5-tetrahydrodipicolinate. L-Aspartate 4-semialdehyde + Pyruvate <=> (2S,4S)-4-Hydroxy-2,3,4,5-tetrahydrodipicolinate + H2O (R10147, EC 4.3.3.7). Catalysed by 4-hydroxy-tetrahydrodipicolinate synthase: dapA (CCC13826_0120).
(4) (2S,4S)-4-Hydroxy-2,3,4,5-tetrahydrodipicolinate <=> 2,3,4,5-Tetrahydrodipicolinate. 2,3,4,5-Tetrahydrodipicolinate + NAD+ + H2O <=> (2S,4S)-4-Hydroxy-2,3,4,5-tetrahydrodipicolinate + NADH + H+ (R04198, EC 1.17.1.8). Catalysed by 4-hydroxy-tetrahydrodipicolinate reductase: dapB (CCC13826_1138). Alternatively: 2,3,4,5-Tetrahydrodipicolinate + NADP+ + H2O <=> (2S,4S)-4-Hydroxy-2,3,4,5-tetrahydrodipicolinate + NADPH + H+ (R04199, EC 1.17.1.8). Catalysed by 4-hydroxy-tetrahydrodipicolinate reductase: dapB.
(5) 2,3,4,5-Tetrahydrodipicolinate <=> LL-2,6-Diaminoheptanedioate. Reaction R07613. No gene is listed for this step.
(6) LL-2,6-Diaminoheptanedioate <=> meso-2,6-Diaminoheptanedioate (R02735, EC 5.1.1.7). Catalysed by diaminopimelate epimerase: dapF (CCC13826_1841).
(7) meso-2,6-Diaminoheptanedioate <=> L-Lysine. meso-2,6-Diaminoheptanedioate <=> L-Lysine + CO2 (R00451, EC 4.1.1.20). Catalysed by diaminopimelate decarboxylase: lysA (CCC13826_1588).

Ornithine-ammonia cycle (module M00978, partly present)
(1) Ammonia <=> L-Glutamine. ATP + L-Glutamate + Ammonia <=> ADP + Orthophosphate + L-Glutamine (R00253, EC 6.3.1.2). Catalysed by glutamine synthetase: glnA (CCC13826_1446).
(2) L-Glutamine <=> Carbamoyl phosphate. 2 ATP + L-Glutamine + HCO3- + H2O <=> 2 ADP + Orthophosphate + L-Glutamate + Carbamoyl phosphate (R00575, EC 6.3.5.5). Catalysed by carbamoyl-phosphate synthase large subunit: CCC13826_0533, carB (CCC13826_2127); carbamoyl-phosphate synthase small subunit: carA (CCC13826_0719).
(3) Carbamoyl phosphate <=> L-Citrulline. Carbamoyl phosphate + L-Ornithine <=> Orthophosphate + L-Citrulline (R01398, EC 2.1.3.3). Catalysed by ornithine carbamoyltransferase: argF (CCC13826_0885).
(4) L-Citrulline <=> N-(L-Arginino)succinate. ATP + L-Citrulline + L-Aspartate <=> AMP + Diphosphate + N-(L-Arginino)succinate (R01954, EC 6.3.4.5). Catalysed by argininosuccinate synthase: argG (CCC13826_1219).
(5) N-(L-Arginino)succinate <=> L-Arginine. N-(L-Arginino)succinate <=> Fumarate + L-Arginine (R01086, EC 4.3.2.1). Catalysed by argininosuccinate lyase: argH (CCC13826_1520).
(6) L-Arginine <=> CO2 + Ammonia. Reaction R13308. No gene is listed for this step.

Glyoxylate cycle (module M00012, partly present)
(1) Acetyl-CoA + Oxaloacetate <=> Citrate. Citrate + CoA <=> Acetyl-CoA + H2O + Oxaloacetate (R00351, EC 2.3.3.1). Catalysed by citrate synthase: gltA (CCC13826_2287).
(2) Citrate <=> cis-Aconitate. Citrate <=> cis-Aconitate + H2O (R01325, EC 4.2.1.3). Catalysed by aconitate hydratase 2 / 2-methylisocitrate dehydratase: acnB (CCC13826_1408).
(3) cis-Aconitate <=> Isocitrate. Isocitrate <=> cis-Aconitate + H2O (R01900, EC 4.2.1.3). Catalysed by aconitate hydratase 2 / 2-methylisocitrate dehydratase: acnB.
(4) Isocitrate <=> Glyoxylate. Reaction R00479. No gene is listed for this step.
(5) Acetyl-CoA + Glyoxylate => (S)-Malate. Reaction R00472 or R00473 then R10612. No gene is listed for this step.
(6) (S)-Malate <=> Oxaloacetate. (S)-Malate + NAD+ <=> Oxaloacetate + NADH + H+ (R00342, EC 1.1.1.37). Catalysed by malate dehydrogenase: mdh (CCC13826_2254).

Pantothenate biosynthesis, valine/L-aspartate => pantothenate (module M00119, partly present)
(1) L-Valine <=> 3-Methyl-2-oxobutanoic acid. Reaction R01214 (ilvE), as in step 5 of module M00019.
(2) 3-Methyl-2-oxobutanoic acid <=> 2-Dehydropantoate. 5,10-Methylenetetrahydrofolate + 3-Methyl-2-oxobutanoic acid + H2O <=> Tetrahydrofolate + 2-Dehydropantoate (R01226, EC 2.1.2.11). Catalysed by 3-methyl-2-oxobutanoate hydroxymethyltransferase: panB (CCC13826_0378).
(3) 2-Dehydropantoate <=> (R)-Pantoate. Reaction R02472. No gene is listed for this step.
(4) New starting compound: L-Aspartate <=> beta-Alanine. L-Aspartate <=> beta-Alanine + CO2 (R00489, EC 4.1.1.11). Catalysed by aspartate 1-decarboxylase: panD (CCC13826_1739).
(5) (R)-Pantoate + beta-Alanine <=> Pantothenate. ATP + (R)-Pantoate + beta-Alanine <=> AMP + Diphosphate + Pantothenate (R02473, EC 6.3.2.1). Catalysed by pantoate--beta-alanine ligase: panC (CCC13826_0583).

C10-C20 isoprenoid biosynthesis, bacteria (module M00364, partly present)
(1) Dimethylallyl diphosphate + Isopentenyl diphosphate <=> Geranyl diphosphate. Dimethylallyl diphosphate + Isopentenyl diphosphate <=> Diphosphate + Geranyl diphosphate (R01658, EC 2.5.1.1). Catalysed by geranylgeranyl diphosphate synthase, type II: ispA (CCC13826_1736).
(2) Geranyl diphosphate + Isopentenyl diphosphate <=> trans,trans-Farnesyl diphosphate. Geranyl diphosphate + Isopentenyl diphosphate <=> Diphosphate + trans,trans-Farnesyl diphosphate (R02003, EC 2.5.1.10). Catalysed by geranylgeranyl diphosphate synthase, type II: ispA.
(3) trans,trans-Farnesyl diphosphate + Isopentenyl diphosphate <=> Geranylgeranyl diphosphate. trans,trans-Farnesyl diphosphate + Isopentenyl diphosphate <=> Diphosphate + Geranylgeranyl diphosphate (R02061, EC 2.5.1.29). Catalysed by geranylgeranyl diphosphate synthase, type II: ispA.

Further reactions
  trans-Anhydromevalonate 5-phosphate <=> Isopentenyl phosphate. trans-Anhydromevalonate 5-phosphate <=> Isopentenyl phosphate + CO2 (R12895, EC 4.1.1.126). Catalysed by flavin prenyltransferase: ubiX (CCC13826_1269).
  2-Phosphoglycolate <=> Glycolate. 2-Phosphoglycolate + H2O <=> Glycolate + Orthophosphate (R01334, EC 3.1.3.18). Catalysed by phosphoglycolate phosphatase: CCC13826_0740, CCC13826_1056.
  Glycine <=> L-Serine. 5,10-Methylenetetrahydrofolate + Glycine + H2O <=> Tetrahydrofolate + L-Serine (R00945, EC 2.1.2.1). Catalysed by glycine hydroxymethyltransferase: glyA (CCC13826_0226).
  Demethylmenaquinol <=> Menaquinol. Demethylmenaquinol + S-Adenosyl-L-methionine <=> Menaquinol + S-Adenosyl-L-homocysteine (R09736, EC 2.1.1.163). Catalysed by demethylmenaquinone methyltransferase / 2-methoxy-6-polyprenyl-1,4-benzoquinol methylase: ubiE (CCC13826_1597).
  4-Hydroxybenzoate + all-trans-Polyprenyl diphosphate <=> 4-Hydroxy-3-polyprenylbenzoate. all-trans-Polyprenyl diphosphate + 4-Hydroxybenzoate <=> 4-Hydroxy-3-polyprenylbenzoate + Diphosphate (R05000, EC 2.5.1.39). Catalysed by 4-hydroxybenzoate polyprenyltransferase: ubiA (CCC13826_1159).
  4-Hydroxy-3-polyprenylbenzoate <=> 2-Polyprenylphenol. 2-Polyprenylphenol + CO2 <=> 4-Hydroxy-3-polyprenylbenzoate (R04985, EC 4.1.1.98). Catalysed by 4-hydroxy-3-polyprenylbenzoate decarboxylase: menA (CCC13826_1045); flavin prenyltransferase: ubiX.
  2-Methoxy-6-all-trans-polyprenyl-1,4-benzoquinol <=> 5-Methoxy-2-methyl-3-(all-trans-polyprenyl)benzene-1,4-diol. S-Adenosyl-L-methionine + 2-Methoxy-6-all-trans-polyprenyl-1,4-benzoquinol <=> S-Adenosyl-L-homocysteine + 5-Methoxy-2-methyl-3-(all-trans-polyprenyl)benzene-1,4-diol (R09737, EC 2.1.1.201). Catalysed by demethylmenaquinone methyltransferase / 2-methoxy-6-polyprenyl-1,4-benzoquinol methylase: ubiE.
  D-Mannose 6-phosphate <=> D-Mannose 1-phosphate (R01818, EC 5.4.2.8). Catalysed by phosphomannomutase / phosphoglucomutase: CCC13826_0666.
